One subsystem of CP020100 (sDiegoMart/coralme), a genome-scale metabolic model of an organism or community that the file does not name: 114 reactions and 5 genes.
The model file names no subsystems; reactions are grouped by the subsystem or pathway that their identifiers have in BiGG, VMH, KEGG or MetaCyc, so a group may be only a fragment of its pathway.

1. 4-aminobutyrate transport via diffusion (extracellular to periplasm)
   4-Aminobutanoate [extracellular space] <=> 4-Aminobutanoate [periplasm]

2. Cisaconitat transport via diffusion extracellular to periplasm
   Cis-Aconitate [extracellular space] <=> Cis-Aconitate [periplasm]
   Genes: G_PA14_54520 [BVH74_04080]

3. Acetate transport via diffusion (extracellular to periplasm)
   Acetate [extracellular space] <=> Acetate [periplasm]

4. Adenine transport via diffusion (extracellular to periplasm)
   Adenine [extracellular space] <=> Adenine [periplasm]

5. Alpha-ketoglutarate transport via diffusion (extracellular to periplasm)
   2-Oxoglutarate [extracellular space] <=> 2-Oxoglutarate [periplasm]

6. L-alanine transport via diffusion (extracellular to periplasm)
   L-Alanine [extracellular space] <=> L-Alanine [periplasm]

7. Allantoin transport via diffusion (extracellular to periplasm)
   Allantoin [extracellular space] <=> Allantoin [periplasm]

8. L-arabinose transport via diffusion (extracellular to periplasm)
   L-Arabinose [extracellular space] <=> L-Arabinose [periplasm]

9. L-aspartate transport via diffusion (extracellular to periplasm)
   L-Aspartate [extracellular space] <=> L-Aspartate [periplasm]

10. Calcium (Ca+2) transport via diffusion (extracellular to periplasm), EC 3.6.3.8
   Calcium [extracellular space] <=> Calcium [periplasm]

11. Cadmium (Cd+2) transport via diffusion (extracellular to periplasm)
   Cadmium [extracellular space] <=> Cadmium [periplasm]

12. Citrate transport via diffusion (extracellular to periplasm)
   Citrate [extracellular space] <=> Citrate [periplasm]
   Genes: G_PA14_54520 [BVH74_04080]

13. Chloride (Cl-1) transport via diffusion (extracellular to periplasm)
   Chloride [extracellular space] <=> Chloride [periplasm]

14. Chloramphenicol transport via diffusion (extracellular to periplasm)
   Chloramphenicol [extracellular space] <=> Chloramphenicol [periplasm]

15. CO2 transport via diffusion (extracellular to periplasm)
   CO2 [extracellular space] <=> CO2 [periplasm]
   Genes: G_PA_s0001 [PA_s0001]

16. Cobalt (Co+2) transport via diffusion (extracellular to periplasm)
   Co2+ [extracellular space] <=> Co2+ [periplasm]

17. L-carnitine transport via diffusion (extracellular to periplasm)
   L-Carnitine [extracellular space] <=> L-Carnitine [periplasm]

18. Cytosine transport via diffusion (extracellular to periplasm)
   Cytosine [extracellular space] <=> Cytosine [periplasm]

19. Copper (Cu+2) transport via diffusion (extracellular to periplasm)
   Cu2+ [extracellular space] <=> Cu2+ [periplasm]

20. Copper (Cu+1) transport via diffusion (extracellular to periplasm)
   Cu+ [extracellular space] <=> Cu+ [periplasm]

21. Decanoate transport via diffusion (extracellular to periplasm)
   Decanoate (n-C10:0) [extracellular space] <=> Decanoate (n-C10:0) [periplasm]
   Genes: G_PA14_47540 [BVH74_14320]

22. D-lactate transport via diffusion (extracellular to periplasm)
   D-Lactate [extracellular space] <=> D-Lactate [periplasm]

23. Ethanolamine transport via diffusion (extracellular)
   Ethanolamine [extracellular space] <=> Ethanolamine [periplasm]

24. Ethanol transport via diffusion (extracellular to periplasm)
   Ethanol [extracellular space] <=> Ethanol [periplasm]

25. Iron (II) transport via diffusion (extracellular to periplasm)
   Fe2+ [extracellular space] <=> Fe2+ [periplasm]

26. Formate transport via diffusion (extracellular to periplasm)
   Formate [extracellular space] <=> Formate [periplasm]

27. Fumarate transport via diffusion (extracellular to periplasm)
   Fumarate [extracellular space] <=> Fumarate [periplasm]

28. Glycero-3-phosphocholine transport via diffusion (extracellular to periplasm)
   Sn-Glycero-3-phosphocholine [extracellular space] <=> Sn-Glycero-3-phosphocholine [periplasm]

29. Glycero-3-phospho-1-inositol transport via diffusion (extracellular to periplasm)
   Sn-Glycero-3-phospho-1-inositol [extracellular space] <=> Sn-Glycero-3-phospho-1-inositol [periplasm]

30. Glycerophosphserine transport via diffusion (extracellular to periplasm)
   Glycerophosphoserine [extracellular space] <=> Glycerophosphoserine [periplasm]

31. D-galactonate transport via diffusion (extracellular to periplasm)
   D-Galactonate [extracellular space] <=> D-Galactonate [periplasm]

32. D-galactarte transport via diffusion (extracellular to periplasm)
   D-Galactarate [extracellular space] <=> D-Galactarate [periplasm]

33. D-galacturonate transport via diffusion (extracellular to periplasm)
   D-Galacturonate [extracellular space] <=> D-Galacturonate [periplasm]

34. D-glucarate transport via diffusion (extracellular to periplasm)
   D-Glucarate [extracellular space] <=> D-Glucarate [periplasm]

35. Glucose transport via diffusion (extracellular to periplasm)
   D-Glucose [extracellular space] <=> D-Glucose [periplasm]
   Genes: G_PA14_23030 [PA14_23030]

36. D-glucuronat transport via diffusion (extracellular to periplasm)
   D-Glucuronate [extracellular space] <=> D-Glucuronate [periplasm]

37. Glyceraldehyde transport via diffusion (extracellular to periplasm)
   D-Glyceraldehyde [extracellular space] <=> D-Glyceraldehyde [periplasm]

38. Glycine betaine transport via diffusion (extracellular to periplasm)
   Glycine betaine [extracellular space] <=> Glycine betaine [periplasm]

39. Glycerol-2-phosphate transport via diffusion (extracellular to periplasm)
   Glycerol 2-phosphate [extracellular space] <=> Glycerol 2-phosphate [periplasm]

40. Glycerol transport via diffusion (extracellular to periplasm)
   Glycerol [extracellular space] <=> Glycerol [periplasm]
   Genes: G_PA14_23030 [PA14_23030]

41. H2O transport via diffusion (extracellular to periplasm)
   H2O [extracellular space] <=> H2O [periplasm]
   Genes: G_PA_s0001 [PA_s0001]

42. Hydrogen transport via diffusion (extracellular to periplasm)
   H2 [extracellular space] <=> H2 [periplasm]

43. Mercury (Hg+2) transport via diffusion (extracellular to periplasm)
   Hg2+ [extracellular space] <=> Hg2+ [periplasm]

44. L-homoserine transport via diffusion (extracellular to periplasm)
   L-Homoserine [extracellular space] <=> L-Homoserine [periplasm]

45. Proton transport via diffusion (extracellular to periplasm)
   H+ [extracellular space] <=> H+ [periplasm]

46. Hexanoate transport via diffusion (extracellular to periplasm)
   Hexanoate (n-C6:0) [extracellular space] <=> Hexanoate (n-C6:0) [periplasm]
   Genes: G_PA14_47540 [BVH74_14320]

47. Hypoxanthine transport via diffusion (extracellular to periplasm)
   Hypoxanthine [extracellular space] <=> Hypoxanthine [periplasm]

48. Citrate transport via diffusion extracellular to periplasm
   Isocitrate [extracellular space] <=> Isocitrate [periplasm]
   Genes: G_PA14_54520 [BVH74_04080]

49. L-isoleucine transport via diffusion (extracellular to periplasm)
   L-Isoleucine [extracellular space] <=> L-Isoleucine [periplasm]

50. Inositol transport via diffusion (extracellular to periplasm)
   Myo-Inositol [extracellular space] <=> Myo-Inositol [periplasm]

51. Potassium transport via diffusion (extracellular to periplasm)
   Potassium [extracellular space] <=> Potassium [periplasm]

52. L-leucine transport via diffusion (extracellular to periplasm)
   L-Leucine [extracellular space] <=> L-Leucine [periplasm]

53. L-lactate transport via diffusion (extracellular to periplasm)
   L-Lactate [extracellular space] <=> L-Lactate [periplasm]

54. Malate transport via diffusion (extracellular to periplasm)
   L-Malate [extracellular space] <=> L-Malate [periplasm]

55. Methanol transport via diffusion (extracellular to periplasm)
   Methanol [extracellular space] <=> Methanol [periplasm]
   Genes: G_PA_s0001 [PA_s0001]

56. Magnesium (Mg+2) transport via diffusion (extracellular to periplasm)
   Magnesium [extracellular space] <=> Magnesium [periplasm]

57. Manganese (Mn+2) transport via diffusion (extracellular to periplasm)
   Mn2+ [extracellular space] <=> Mn2+ [periplasm]

58. Molybdate transport via diffusion (extracellular to periplasm)
   Molybdate [extracellular space] <=> Molybdate [periplasm]

59. Sodium transport via diffusion (extracellular to periplasm)
   Sodium [extracellular space] <=> Sodium [periplasm]

60. Ammonia transport via diffusion (extracellular to periplasm)
   Ammonium [extracellular space] <=> Ammonium [periplasm]

61. Nickel transport via diffusion (extracellular to periplasm)
   Nickel [extracellular space] <=> Nickel [periplasm]

62. Nitrite transport via diffusion (extracellular to periplasm)
   Nitrite [extracellular space] <=> Nitrite [periplasm]

63. Nitric oxide transport via diffusion (extracellular to periplasm)
   Nitric oxide [extracellular space] <=> Nitric oxide [periplasm]

64. Oxaloacetate transport via diffusion extracellular to periplasm, EC 5.3.2.2
   Oxaloacetate [extracellular space] <=> Oxaloacetate [periplasm]

65. Octanoate transport via diffusion (extracellular to periplasm)
   Octanoate (n-C8:0) [extracellular space] <=> Octanoate (n-C8:0) [periplasm]
   Genes: G_PA14_47540 [BVH74_14320]

66. Orotate transport via diffusion (extracellular to periplasm)
   Orotate [extracellular space] <=> Orotate [periplasm]

67. L-phenylalanine transport via diffusion (extracellular to periplasm)
   L-Phenylalanine [extracellular space] <=> L-Phenylalanine [periplasm]

68. Phosphate transport via diffusion (extracellular to periplasm)
   Phosphate [extracellular space] <=> Phosphate [periplasm]
   Genes: G_PA14_21620 [PA14_21620]

69. Propionate transport via diffusion
   Propionate (n-C3:0) [extracellular space] <=> Propionate (n-C3:0) [periplasm]

70. 3-phenylpropionate transport via diffusion (extracellular to periplasm)
   Phenylpropanoate [extracellular space] <=> Phenylpropanoate [periplasm]

71. Phosphonate transport via diffusion (extracellular to periplasm)
   Phosphonate [extracellular space] <=> Phosphonate [periplasm]

72. Pyruvate transport via diffusion (extracellular to periplasm)
   Pyruvate [extracellular space] <=> Pyruvate [periplasm]

73. Ribose transport via diffusion (extracellular to periplasm)
   D-Ribose [extracellular space] <=> D-Ribose [periplasm]

74. Sulfite transport via diffusion (extracellular to periplasm)
   Sulfite [extracellular space] <=> Sulfite [periplasm]

75. Sulfate transport via diffusion (extracellular to periplasm)
   Sulfate [extracellular space] <=> Sulfate [periplasm]

76. Succinate transport via diffusion (extracellular to periplasm)
   Succinate [extracellular space] <=> Succinate [periplasm]

77. D-tartrate transport via diffusion (extracellular to periplasm)
   D-tartrate [extracellular space] <=> D-tartrate [periplasm]

78. L-tryptophan transport via diffusion (extracellular to periplasm)
   L-Tryptophan [extracellular space] <=> L-Tryptophan [periplasm]

79. Thiosulfate transport via diffusion (extracellular to periplasm)
   Thiosulfate [extracellular space] <=> Thiosulfate [periplasm]

80. Tetracycline transport via diffusion (extracellular to periplasm)
   Tetracycline [extracellular space] <=> Tetracycline [periplasm]

81. Urea transport via diffusion (extracellular to periplasm)
   Urea [extracellular space] <=> Urea [periplasm]

82. L-valine transport via diffusion (extracellular to periplasm)
   L-Valine [extracellular space] <=> L-Valine [periplasm]

83. Xanthine transport via diffusion (extracellular to periplasm)
   Xanthine [extracellular space] <=> Xanthine [periplasm]

84. Zinc (Zn+2) transport via diffusion (extracellular to periplasm)
   Zinc [extracellular space] <=> Zinc [periplasm]

85. L-asparagine transport via diffusion (extracellular to periplasm)
   L-Asparagine [extracellular space] <=> L-Asparagine [periplasm]

86. Arsenite transport via diffusion (extracellular to periplasm)
   Arsenite [extracellular space] <=> Arsenite [periplasm]

87. L-glutamine transport via diffusion (extracellular to periplasm)
   L-Glutamine [extracellular space] <=> L-Glutamine [periplasm]

88. D-Malate transport via diffusion (extracellular to periplasm)
   D-Malate [extracellular space] <=> D-Malate [periplasm]

89. Deoxyinosine transport via diffusion (extracellular to periplasm)
   Deoxyinosine [extracellular space] <=> Deoxyinosine [periplasm]

90. Cytidine transport via diffusion (extracellular to periplasm)
   Cytidine [extracellular space] <=> Cytidine [periplasm]

91. Thiamine transport via diffusion (extracellular to periplasm)
   Thiamin [extracellular space] <=> Thiamin [periplasm]

92. Deoxyguanosine transport via diffusion (extracellular to periplasm)
   Deoxyguanosine [extracellular space] <=> Deoxyguanosine [periplasm]

93. L-ascorbate transport via diffusion (extracellular to periplasm)
   L-Ascorbate [extracellular space] <=> L-Ascorbate [periplasm]

94. D-gluconate transport via diffusion (extracellular to periplasm)
   D-Gluconate [extracellular space] <=> D-Gluconate [periplasm]

95. H2s transport via diffusion (extracellular to periplasm)
   Hydrogen sulfide [extracellular space] <=> Hydrogen sulfide [periplasm]

96. L-methionine transport via diffusion (extracellular to periplasm)
   L-Methionine [extracellular space] <=> L-Methionine [periplasm]

97. Uracil transport via diffusion (extracellular to periplasm)
   Uracil [extracellular space] <=> Uracil [periplasm]

98. Shikimate transport via diffusion (extracellular to periplasm)
   Shikimate [extracellular space] <=> Shikimate [periplasm]

99. D-methionine transport via diffusion (extracellular to periplasm)
   D-Methionine [extracellular space] <=> D-Methionine [periplasm]

100. Oxygen transport via diffusion (extracellular to periplasm)
   O2 [extracellular space] <=> O2 [periplasm]
   Genes: G_PA_s0001 [PA_s0001]

101. L-serine transport via diffusion (extracellular to periplasm)
   L-Serine [extracellular space] <=> L-Serine [periplasm]

102. Ornithine transport via diffusion (extracellular to periplasm)
   Ornithine [extracellular space] <=> Ornithine [periplasm]

103. Butyrate transport via diffusion (extracellular to periplasm)
   Butyrate (n-C4:0) [extracellular space] <=> Butyrate (n-C4:0) [periplasm]

104. D-Alanine transport via diffusion (extracellular to periplasm)
   D-Alanine [extracellular space] <=> D-Alanine [periplasm]

105. Nitrate transport via diffusion (extracellular to periplasm)
   Nitrate [extracellular space] <=> Nitrate [periplasm]

106. Glycolate transport via diffusion (extracellular to periplasm)
   Glycolate [periplasm] => Glycolate [extracellular space]

107. Hydrogen peroxide transport via diffusion (external)
   H2O2 [extracellular space] <=> Hydrogen peroxide [periplasm]

108. Tyramine transport via diffusion (extracellular to periplasm)
   Tyramine [extracellular space] <=> Tyramine [periplasm]

109. Acetoacetate transport via diffusion (extracellular to periplasm)
   Acetoacetate [extracellular space] <=> Acetoacetate [periplasm]

110. Beta-alanine transport via diffusion (extracellular to periplasm)
   Beta-Alanine [extracellular space] <=> Beta-Alanine [periplasm]

111. D-fructose transport via diffusion (extracellular to periplasm)
   D-Fructose [extracellular space] <=> D-Fructose [periplasm]
   Genes: G_PA14_23030 [PA14_23030]

112. Putrescine transport via diffusion (extracellular to periplasm)
   Putrescine [extracellular space] <=> Putrescine [periplasm]

113. Spermidine transport via diffusion (extracellular to periplasm)
   Spermidine [extracellular space] <=> Spermidine [periplasm]

114. Sucrose transport transport via diffusion (extracellular to periplasm)
   Sucrose [extracellular space] <=> Sucrose [periplasm]

Genes: G_PA14_54520, G_PA_s0001, G_PA14_47540, G_PA14_23030, G_PA14_21620

Subsystem: Transport, Outer Membrane Porin